One subsystem of PJ (cumbof/muODE), a genome-scale metabolic model of an organism or community that the file does not name: 9 reactions and 7 genes.

- Phosphoenolpyruvate + UDP-N-acetylglucosamine => Phosphate + UDP-N-acetylglucosamine enolpyruvate in the cytosol. Phosphoenolpyruvate:UDP-N-acetyl-D-glucosamine 1-carboxyvinyl-transferase (EC 2.5.1.7), encoded by CP102285_1_2075. KEGG R00660; MetaNetX MNXR105032.
- H+ + NADH + UDP-N-acetylglucosamine enolpyruvate => NAD + UDP-MurNAc in the cytosol. UDP-N-acetylmuramate:NADP+ oxidoreductase (EC 1.3.1.98), encoded by CP102285_1_734. MetaNetX MNXR108012.
- ATP + L-Alanine + UDP-MurNAc => Phosphate + H+ + ADP + UDP-N-acetylmuramoyl-L-alanine in the cytosol. UDP-N-acetylmuramate:L-alanine ligase (ADP-forming) (EC 6.3.2.8), encoded by CP102285_1_2805. MetaNetX MNXR105039.
- ATP + D-Glutamate + UDP-N-acetylmuramoyl-L-alanine => Phosphate + H+ + ADP + UDP-N-acetylmuramoyl-L-alanyl-D-glutamate in the cytosol. UDP-N-acetylmuramoyl-L-alanine:D-glutamate ligase(ADP-forming) (EC 6.3.2.9), encoded by CP102285_1_2808. KEGG R02783; MetaNetX MNXR105038.
- ATP + meso-2,6-Diaminopimelate + UDP-N-acetylmuramoyl-L-alanyl-D-glutamate => Phosphate + H+ + ADP + UDP-N-acetylmuramoyl-L-alanyl-D-gamma-glutamyl-meso-2-6-diaminopimelate in the cytosol. UDP-N-acetylmuramoyl-L-alanyl-D-glutamate:(L)-meso-2,6-diaminoheptanedioate gamma-ligase (ADP-forming) (EC 6.3.2.13), encoded by CP102285_1_2810. KEGG R02788; MetaNetX MNXR107722.
- ATP + Ala-Ala + UDP-N-acetylmuramoyl-L-alanyl-D-gamma-glutamyl-meso-2-6-diaminopimelate => Phosphate + H+ + ADP + UDP-N-acetylmuramoyl-L-alanyl-D-glutamyl-6-carboxy-L-lysyl-D-alanyl- D-alanine in the cytosol. UDP-N-acetylmuramoyl-L-alanyl-D-glutamyl-meso-2,6-diaminoheptanedioate:D-alanyl-D-alanine ligase(ADP-forming) (EC 6.3.2.10), encoded by CP102285_1_2870. KEGG R04617; MetaNetX MNXR109004.
- H+ + NADPH + UDP-N-acetylglucosamine enolpyruvate => NADP + UDP-MurNAc in the cytosol. UDP-N-acetylmuramate:NADP+ oxidoreductase (EC 1.3.1.98), encoded by CP102285_1_734. MetaNetX MNXR105041.
- ATP + 2 D-Alanine => Phosphate + H+ + ADP + Ala-Ala in the cytosol. D-AlanineD-Alanine ligase (ADP-forming) (EC 6.3.2.4), encoded by CP102285_1_3489. KEGG R01150; MetaNetX MNXR95678.
- ATP + Ala-Ala + UDP-N-acetylmuramoyl-L-alanyl-D-glutamyl-L-lysine => Phosphate + H+ + ADP + UDP-N-acetylmuramoyl-L-alanyl-D-glutamyl-L-lysyl-D-alanyl-D-alanine in the cytosol. UDP-N-acetylmuramoyl-L-alanyl-D-glutamyl-L-lysine:alanyl-D-alanine ligase (ADP-forming) (EC 6.3.2.10), encoded by CP102285_1_2870.

Genes: CP102285_1_2075, CP102285_1_3489, CP102285_1_2808, CP102285_1_2810, CP102285_1_734, CP102285_1_2805, CP102285_1_2870

Subsystem: UDP-N-acetylmuramoyl-pentapeptide biosynthesis I (meso-diaminopimelate containing)